One subsystem of Parabacteroides_distasonis (ChildrenGutMicrobialGEMs), a genome-scale metabolic model of Parabacteroides distasonis: 21 reactions.

- NADP + L-Homoserine ⇌ H+ + NADPH + L-Aspartate4-semialdehyde in the cytosol. L-Homoserine:NADP+ oxidoreductase (EC 1.1.1.3), no gene assigned.
- NAD + L-Homoserine ⇌ H+ + NADH + L-Aspartate4-semialdehyde in the cytosol. L-Homoserine:NAD+ oxidoreductase (EC 1.1.1.3), no gene assigned.
- NAD + Glycerate ⇌ H+ + NADH + Hydroxypyruvate in the cytosol. D-Glycerate:NADP+ 2-oxidoreductase (EC 1.1.1.26), no gene assigned.
- NADP + Glycerate ⇌ H+ + NADPH + Hydroxypyruvate in the cytosol. D-Glycerate:NADP+ 2-oxidoreductase (EC 1.1.1.79), no gene assigned.
- H2O + O-Phospho-L-homoserine → L-Threonine + H+ + Phosphate in the cytosol. O-Phospho-L-homoserine phospho-lyase (adding water) (EC 4.2.3.1), no gene assigned.
- L-Threonine ⇌ Acetaldehyde + Glycine in the cytosol. L-Threonine acetaldehyde-lyase (EC 4.1.2.5), no gene assigned.
- Glycine + H+ + Lipoylprotein → CO2 + S-Aminomethyldihydrolipoylprotein in the cytosol. glycine:lipoylprotein oxidoreductase (decarboxylating and (EC 1.4.4.2), no gene assigned.
- S-Aminomethyldihydrolipoylprotein + Tetrahydrofolate → NH3 + 5-10-Methylenetetrahydrofolate + Dihydrolipolprotein in the cytosol. S-aminomethyldihydrolipoylprotein:(6S)-tetrahydrofolate (EC 2.1.2.10), no gene assigned.
- Glycine + H2O + 5-10-Methylenetetrahydrofolate ⇌ L-Serine + Tetrahydrofolate in the cytosol. 5,10-Methylenetetrahydrofolate:glycine hydroxymethyltransferase (EC 2.1.2.1), no gene assigned.
- L-Serine + Indoleglycerol phosphate ⇌ H2O + Glyceraldehyde3-phosphate + L-Tryptophan in the cytosol. L-Serine hydro-lyase (adding indoleglycerol-phosphate) (EC 4.2.1.20), no gene assigned.
- L-Serine → Pyruvate + NH3 in the cytosol. L-serine ammonia-lyase (EC 4.2.1.13), no gene assigned.
- NAD + Dihydrolipolprotein ⇌ H+ + NADH + Lipoylprotein in the cytosol. dihydrolipoylprotein:NAD+ oxidoreductase (EC 1.8.1.4), no gene assigned.
- Glycine + Acetyl-CoA ⇌ CoA + L-2-Amino-acetoacetate in the cytosol. Succinyl-CoA:glycine C-succinyl-transferase(decarboxylating) (EC 2.3.1.29), no gene assigned.
- L-Threonine + NAD ⇌ H+ + NADH + L-2-Amino-acetoacetate in the cytosol. L-Threonine:NAD+ oxidoreductase (EC 1.1.1.103), no gene assigned.
- L-Threonine → NH3 + 2-Oxobutyrate in the cytosol. L-threonine ammonia-lyase (EC 4.3.1.19), no gene assigned.
- 2-Oxoglutarate + phosphoserine ⇌ L-Glutamate + 3-Phosphonooxypyruvate in the cytosol. 3-Phosphoserine:2-oxoglutarate aminotransferase (EC 2.6.1.52), no gene assigned.
- NAD + 3-Phosphoglycerate ⇌ H+ + NADH + 3-Phosphonooxypyruvate in the cytosol. 3-Phospho-D-glycerate:NAD+ 2-oxidoreductase (EC 1.1.1.95), no gene assigned.
- H+ + ATP + L-Aspartate ⇌ ADP + 4-Phospho-L-aspartate in the cytosol. ATP:L-aspartate 4-phosphotransferase (EC 2.7.2.4), no gene assigned.
- NADPH + 4-Phospho-L-aspartate → NADP + Phosphate + L-Aspartate4-semialdehyde in the cytosol. L-Aspartate-4-semialdehyde:NADP+ oxidoreductase (phosphorylating) (EC 1.2.1.11), no gene assigned.
- ATP + Glycerate ⇌ ADP + 3-Phosphoglycerate in the cytosol. ATP:(R)-glycerate 3-phosphotransferase (EC 2.7.1.31), no gene assigned.
- H2O + phosphoserine → H+ + Phosphate + L-Serine in the cytosol. L-O-Phosphoserine phosphohydrolase (EC 3.1.3.3), no gene assigned.

Subsystem: Glycine, serine and threonine metabolism